AGORA 1.03 Clostridium cellobioparum DSM 1351 = ATCC 15832: Cell wall biosynthesis
Organism: Clostridium cellobioparum DSM 1351 = ATCC 15832
55 reactions and 24 genes.

1. R07384
   CMP + 2 H+ + Plasmenylethanolamine ⇌ 1-Alkenyl-2-acylglycerol + CDP-ethanolamine(1-)  (cytosol)
   Genes: g.240320.CDS.4212

2. CDP-glycerol polyglycerophosphate glycerophosphotransferase
   N-Acetyl-beta-D-mannosaminyl-1,4-N-acetyl-D- glucosaminyldiphosphoundecaprenol + 45 CDPglycerol ⇌ 45 CMP + 45 H+ + Prenol-45n teichoic acid  (cytosol)
   Genes: unknown gene

3. D-alanine-polyphosphoribitol ligase
   45 D-alanine + 45 ATP + Prenol-45n teichoic acid → 45 AMP + 45 H2O + 45 Diphosphate + Prenol-45n teichoic acid-alanine substituted  (cytosol)
   Genes: unknown gene

4. Teichoic acid D-alanine substituted export
   Peptidoglycan polymer (n-1 subunits) + Prenol-45n teichoic acid-alanine substituted ⇌ glycerol teichoic acid (n=45), linked, D-ala substituted + Undecaprenyl phosphate  (cytosol)
   Genes: unknown gene and g.240320.CDS.3007

5. UDP-N-acetylglucosamine:undecaprenylphosphate N-acetylglucosamine -1-phosphate transferase
   UDP-N-acetyl-alpha-D-glucosamine(2-) + Undecaprenyl phosphate → UMP + Undecaprenyl diphospho N-acetyl-glucosamine  (cytosol)
   Genes: g.240320.CDS.4402 or g.240320.CDS.2267

6. Minor teichoic acid synthesis (n=30)
   H2O + 30 UDP-N-acetyl-D-galactosamine(2-) + 30 UDPglucose ⇌ minor teichoic acid (acetylgalactosamine glucose phosphate, n=30) + 30 UDP + 30 UMP  (cytosol)
   Genes: unknown gene

7. teichuronic acid n=45 unlinked GalNAc-GlcA repeated
   45 UDP-N-acetyl-D-galactosamine(2-) + 45 UDP-D-glucuronate ⇌ 45 H+ + teichuronic acid (GlcA + GalNac, 45 repeating unit) + 45 UDP + 45 UMP  (cytosol)
   Genes: unknown gene and g.240320.CDS.3507 and unknown genes

8. phospho-N-acetylmuramoyl-pentapeptide-transferase (gamma-glutamate), EC 2.7.8.13
   UDP-N-acetylmuramoyl-L-alanyl-gamma-D-glutamyl-L-lysyl-D-alanyl-D-alanine + Undecaprenyl phosphate → Undecaprenyl-diphospho-N-acetylmuramoyl-L-alanyl-gamma-D-glutamyl-L-lysyl-D-alanyl-D-alanine + UMP  (cytosol)
   Genes: g.240320.CDS.4212

9. UDP-N-acetylglucosamine-N-acetylmuramyl-(pentapeptide)pyrophosphoryl-undecaprenol N-acetylglucosamine transferase, EC 2.4.1.227
   Undecaprenyl-diphospho-N-acetylmuramoyl-L-alanyl-gamma-D-glutamyl-L-lysyl-D-alanyl-D-alanine + UDP-N-acetyl-alpha-D-glucosamine(2-) → H+ + Undecaprenyl-diphospho-N-acetylmuramoyl-(N-acetylglucosamine)-L-alanyl-gamma-D-glutamyl-L-lysyl-D-alanyl-D-alanine + UDP  (cytosol)
   Genes: g.240320.CDS.4610

10. glutamine synthetase (uaaGgla), EC 6.3.1.2, 6.3.5.-
   ATP + Ammonium + Undecaprenyl-diphospho-N-acetylmuramoyl-(N-acetylglucosamine)-L-alanyl-gamma-D-glutamyl-L-lysyl-D-alanyl-D-alanine → ADP + H+ + phosphate + Undecaprenyl-diphospho-N-acetylmuramoyl-(N-acetylglucosamine)-L-alanyl-D-isoglutaminyl-L-lysyl-D-alanyl-D-alanine  (cytosol)
   Genes: g.240320.CDS.278

11. phospho-N-acetylmuramoyl-pentapeptide-transferase (meso-2,6-diaminopimelate), EC 2.7.8.13
   Undecaprenyl phosphate + UDP-N-acetylmuramoyl-L-alanyl-D-glutamyl-meso-2,6-diaminopimeloyl-D-alanyl-D-alanine → Undecaprenyl-diphospho-N-acetylmuramoyl-L-alanyl-D-glutamyl-meso-2,6-diaminopimeloyl-D-alanyl-D-alanine + UMP  (cytosol)
   Genes: g.240320.CDS.4212

12. UDP-N-acetylglucosamine-N-acetylmuramyl-(pentapeptide)pyrophosphoryl-undecaprenol N-acetylglucosamine transferase, EC 2.4.1.227
   UDP-N-acetyl-alpha-D-glucosamine(2-) + Undecaprenyl-diphospho-N-acetylmuramoyl-L-alanyl-D-glutamyl-meso-2,6-diaminopimeloyl-D-alanyl-D-alanine → H+ + Undecaprenyl-diphospho-N-acetylmuramoyl-(N-acetylglucosamine)-L-ala-D-glu-meso-2,6-diaminopimeloyl-D-ala-D-ala + UDP  (cytosol)
   Genes: g.240320.CDS.4610

13. glutamine synthetase (uaagmda), EC 6.3.1.2
   ATP + Ammonium + Undecaprenyl-diphospho-N-acetylmuramoyl-(N-acetylglucosamine)-L-ala-D-glu-meso-2,6-diaminopimeloyl-D-ala-D-ala → ADP + H+ + phosphate + Undecaprenyl-diphospho-N-acetylmuramoyl-(N-acetylglucosamine)-L-alanyl-D-glutaminyl-meso-2,6-diaminopimeloyl-D-alanyl-D-alanine  (cytosol)
   Genes: g.240320.CDS.278

14. Peptidoglycan subunit synthesis
   Peptidoglycan polymer (n-1 subunits) + H+ + Undecaprenyl-diphospho-N-acetylmuramoyl-(N-acetylglucosamine)-L-ala-D-glu-meso-2,6-diaminopimeloyl-D-ala-D-ala → Peptidoglycan polymer (n subunits) + CO2 + Undecaprenyl diphosphate  (cytosol)
   Genes: g.240320.CDS.2052

15. undecaprenyl-diphosphatase
   H2O + Undecaprenyl diphosphate → H+ + phosphate + Undecaprenyl phosphate  (cytosol)
   Genes: g.240320.CDS.3418

16. Teichoic acid glucose substituted export
   Peptidoglycan polymer (n-1 subunits) + Prenol-45n teichoic acid-glucose substituted ⇌ glycerol teichoic acid (n=45), linked, glucose substituted + Undecaprenyl phosphate  (cytosol)
   Genes: unknown gene and g.240320.CDS.3007

17. Teichoic acid unsubstituted export
   Peptidoglycan polymer (n-1 subunits) + Prenol-45n teichoic acid ⇌ glycerol teichoic acid (n=45), linked, unsubstituted + Undecaprenyl phosphate  (cytosol)
   Genes: g.240320.CDS.3007 and unknown gene

18. Polyglycerol-phosphate alpha-glucosyltransferase
   Prenol-45n teichoic acid + 45 UDPglucose ⇌ 45 H+ + Prenol-45n teichoic acid-glucose substituted + 45 UDP  (cytosol)
   Genes: unknown gene

19. Ethanolamine ammonia-lyase, EC 4.3.1.7
   Ethanolamine → acetaldehyde + Ammonium  (cytosol)
   Genes: g.240320.CDS.1273

20. glucosamine-1-phosphate N-acetyltransferase, EC 2.3.1.157, 2.3.1.4
   Acetyl-CoA + D-Glucosamine 1-phosphate → N-Acetyl-D-glucosamine 1-phosphate + CoA + H+  (cytosol)
   Genes: g.240320.CDS.4289 and g.240320.CDS.4289

21. glutamine synthetase (uaaAgld), EC 6.3.1.2
   ATP + Ammonium + Undecaprenyl-diphospho-N-acetylmuramoyl-(N-acetylglucosamine)-L-alanyl-D-glutamyl-L-lysyl-D-alanyl-D-alanine → ADP + H+ + phosphate + Undecaprenyl-diphospho-N-acetylmuramoyl-(N-acetylglucosamine)-L-alanyl-D-glutaminyl-L-lysyl-D-alanyl-D-alanine  (cytosol)
   Genes: g.240320.CDS.278

22. Hexadecanoyl(palmitoyl)-glycerol-3-phosphate O-acyltransferase
   Glycerol 3-phosphate + fa6coa,Iso-C16:0 CoA Isohexadecanoyl-CoA ⇌ 1-hexadecanoyl-sn-glycerol 3-phosphate + CoA  (cytosol)
   Genes: (g.240320.CDS.1881 or g.240320.CDS.1028) and g.240320.CDS.3475

23. isoheptadecanoyl-UDP-glucosyltransferase (monoglucosyl)
   1,2-Diisoheptadecanoyl-sn-glycerol + UDPglucose ⇌ H+ + Monoglucosyl-1,2 diisoheptadecanoylglycerol + UDP  (cytosol)
   Genes: unknown gene

24. isoheptadecanoyl-UDP-glucosyltransferase (diglucosyl)
   Monoglucosyl-1,2 diisoheptadecanoylglycerol + UDPglucose ⇌ Diglucosyl-1,2 diisoheptadecanoylglycerol + H+ + UDP  (cytosol)
   Genes: unknown gene

25. isoheptadecanoyl-lipoteichoic acid synthesis (n=24), linked, unsubstituted
   24 CDPglycerol + Diglucosyl-1,2 diisoheptadecanoylglycerol ⇌ 24 CMP + 24 H+ + Isoheptadecanoyllipoteichoic acid (n=24), linked, unsubstituted  (cytosol)
   Genes: unknown gene

26. Isoheptadecanoyl-lipoteichoic acid synthesis n=24 linked glucose substituted
   Isoheptadecanoyllipoteichoic acid (n=24), linked, unsubstituted + 24 UDPglucose ⇌ 24 H+ + Isoheptadecanoyllipoteichoic acid (n=24), linked, glucose substituted + 24 UDP  (cytosol)
   Genes: unknown gene

27. Isoheptadecanoyl-lipoteichoic acid synthesis n=24 unlinked D-alanine substituted
   24 D-alanine + 24 ATP + Isoheptadecanoyllipoteichoic acid (n=24), linked, unsubstituted → 24 AMP + 24 H2O + Isoheptadecanoyllipoteichoic acid (n=24), linked, D-alanine substituted + 24 Diphosphate  (cytosol)
   Genes: unknown gene

28. isoheptadecanoyl-lipoteichoic acid synthesis (n=24), linked, N-acetylglucosamine substituted
   Isoheptadecanoyllipoteichoic acid (n=24), linked, unsubstituted + 24 UDP-N-acetyl-alpha-D-glucosamine(2-) ⇌ 24 H+ + Isoheptadecanoyllipoteichoic acid (n=24), linked, N-acetyl-D-glucosamine + 24 UDP  (cytosol)
   Genes: g.240320.CDS.2267 or g.240320.CDS.4402

29. phosphoglucosamine mutase, EC 5.4.2.10
   D-Glucosamine 1-phosphate ⇌ D-Glucosamine 6-phosphate  (cytosol)
   Genes: g.240320.CDS.5195

30. Stearoyl-glycerol-3-phosphate O-acyltransferase
   Glycerol 3-phosphate + Stearoyl-CoA (n-C18:0CoA) → 1-octadecanoyl-sn-glycerol 3-phosphate + CoA  (cytosol)
   Genes: (g.240320.CDS.1881 or g.240320.CDS.1028) and g.240320.CDS.3475

31. Stearoyl-UDP-glucosyltransferase monoglucosyl
   1,2-Diacyl-sn-glycerol (dioctadecanoyl, n-C18:0) + UDPglucose → H+ + Monoglucosyl-1,2 distearoylglycerol + UDP  (cytosol)
   Genes: unknown gene

32. Stearoyl-UDP-glucosyltransferase diglucosyl
   Monoglucosyl-1,2 distearoylglycerol + UDPglucose → Diglucosyl-1,2 distearoylglycerol + H+ + UDP  (cytosol)
   Genes: unknown gene

33. stearoyl-lipoteichoic acid synthesis (n=24), linked, unsubstituted
   24 CDPglycerol + Diglucosyl-1,2 distearoylglycerol ⇌ 24 CMP + 24 H+ + Stearoyllipoteichoic acid (n=24), linked, unsubstituted  (cytosol)
   Genes: unknown gene

34. Stearoyl-lipoteichoic acsd synthesis n=24 linked glucose substituted
   Stearoyllipoteichoic acid (n=24), linked, unsubstituted + 24 UDPglucose ⇌ 24 H+ + Stearoyllipoteichoic acid (n=24), linked, glucose substituted + 24 UDP  (cytosol)
   Genes: unknown gene

35. Stearoyl-lipoteichoic acid synthesis n=24 unlinked D-alanine substituted
   24 D-alanine + 24 ATP + Stearoyllipoteichoic acid (n=24), linked, unsubstituted → 24 AMP + 24 H2O + 24 Diphosphate + Stearoyllipoteichoic acid (n=24), linked, D-alanine substituted  (cytosol)
   Genes: unknown gene

36. stearoyl-lipoteichoic acid synthesis (n=24), linked, N-acetylglucosamine substituted
   Stearoyllipoteichoic acid (n=24), linked, unsubstituted + 24 UDP-N-acetyl-alpha-D-glucosamine(2-) ⇌ 24 H+ + Stearoyllipoteichoic acid (n=24), linked, N-acetyl-D-glucosamine + 24 UDP  (cytosol)
   Genes: g.240320.CDS.4402 or g.240320.CDS.2267

37. Tetradecanoyl-CoA(myristoyl)-glycerol-3-phosphate O-acyltransferase
   Glycerol 3-phosphate + Tetradecanoyl-CoA (n-C14:0CoA) ⇌ 1-tetradecanoyl-sn-glycerol 3-phosphate + CoA  (cytosol)
   Genes: (g.240320.CDS.1881 or g.240320.CDS.1028) and g.240320.CDS.3475

38. dTDP-4-amino-4,6-dideoxy-D-glucose transaminase, EC 2.6.1.59
   dTDP-4-dehydro-6-deoxy-alpha-D-glucose(2-) + L-glutamate(1-) → 2-Oxoglutarate + dTDP-4-amino-4,6-dideoxy-D-galactose  (cytosol)
   Genes: g.240320.CDS.3840

39. anteisoheptadecanoyl-lipoteichoic acid synthesis (n=24), linked, unsubstituted
   24 CDPglycerol + Diglucosyl-1,2 dianteisoheptadecanoylglycerol ⇌ Anteisoheptadecanoyllipoteichoic acid (n=24), linked, unsubstituted + 24 CMP + 24 H+  (cytosol)
   Genes: unknown gene

40. Anteisoheptadecanoyl-lipoteichoic acid synthesis n=24 linked glucose substituted
   Anteisoheptadecanoyllipoteichoic acid (n=24), linked, unsubstituted + 24 UDPglucose ⇌ Anteisoheptadecanoyllipoteichoic acid (n=24), linked, glucose substituted + 24 H+ + 24 UDP  (cytosol)
   Genes: unknown gene

41. Anteisoheptadecanoyl-lipoteichoic acid synthesis n=24 unlinked D-alanine substituted
   Anteisoheptadecanoyllipoteichoic acid (n=24), linked, unsubstituted + 24 D-alanine + 24 ATP → Anteisoheptadecanoyllipoteichoic acid (n=24), linked, D-alanine substituted + 24 AMP + 24 H2O + 24 Diphosphate  (cytosol)
   Genes: unknown gene

42. anteisoheptadecanoyl-lipoteichoic acid synthesis (n=24), linked, N-acetylglucosamine substituted
   Anteisoheptadecanoyllipoteichoic acid (n=24), linked, unsubstituted + 24 UDP-N-acetyl-alpha-D-glucosamine(2-) ⇌ Anteisoheptadecanoyllipoteichoic acid (n=24), linked, N-acetyl-D-glucosamine + 24 H+ + 24 UDP  (cytosol)
   Genes: g.240320.CDS.4402 or g.240320.CDS.2267

43. myristoyl-lipoteichoic acid synthesis (n=24), linked, N-acetylglucosamine substituted
   Myristoyllipoteichoic acid (n=24), linked, unsubstituted + 24 UDP-N-acetyl-alpha-D-glucosamine(2-) ⇌ 24 H+ + Myristoyllipoteichoic acid (n=24), linked, N-acetyl-D-glucosamine + 24 UDP  (cytosol)
   Genes: g.240320.CDS.4402 or g.240320.CDS.2267

44. palmitoyl-lipoteichoic acid synthesis (n=24), linked, N-acetylglucosamine substituted
   Palmitoyllipoteichoic acid (n=24), linked, unsubstituted + 24 UDP-N-acetyl-alpha-D-glucosamine(2-) ⇌ 24 H+ + Palmitoyllipoteichoic acid (n=24), linked, N-acetyl-D-glucosamine + 24 UDP  (cytosol)
   Genes: g.240320.CDS.4402 or g.240320.CDS.2267

45. anteisopentadecanoyl-lipoteichoic acid synthesis (n=24), linked, N-acetylglucosamine substituted
   Anteisopentadecanoyllipoteichoic acid (n=24), linked, unsubstituted + 24 UDP-N-acetyl-alpha-D-glucosamine(2-) ⇌ Anteisopentadecanoyllipoteichoic acid (n=24), linked, N-acetyl-D-glucosamine + 24 H+ + 24 UDP  (cytosol)
   Genes: g.240320.CDS.4402 or g.240320.CDS.2267

46. isotetradecanoyl-lipoteichoic acid synthesis (n=24), linked, N-acetylglucosamine substituted
   Isotetradecanoyllipoteichoic acid (n=24), linked, unsubstituted + 24 UDP-N-acetyl-alpha-D-glucosamine(2-) ⇌ 24 H+ + Isotetradecanoyllipoteichoic acid (n=24), linked, N-acetyl-D-glucosamine + 24 UDP  (cytosol)
   Genes: g.240320.CDS.4402 or g.240320.CDS.2267

47. isopentadecanoyl-lipoteichoic acid synthesis (n=24), linked, N-acetylglucosamine substituted
   Isopentadecanoyllipoteichoic acid (n=24), linked, unsubstituted + 24 UDP-N-acetyl-alpha-D-glucosamine(2-) ⇌ 24 H+ + Isopentadecanoyllipoteichoic acid (n=24), linked, N-acetyl-D-glucosamine + 24 UDP  (cytosol)
   Genes: g.240320.CDS.2267 or g.240320.CDS.4402

48. isohexadecanoyl-lipoteichoic acid synthesis (n=24), linked, N-acetylglucosamine substituted
   Isohexadecanoyllipoteichoic acid (n=24), linked, unsubstituted + 24 UDP-N-acetyl-alpha-D-glucosamine(2-) ⇌ 24 H+ + Isohexadecanoyllipoteichoic acid (n=24), linked, N-acetyl-D-glucosamine + 24 UDP  (cytosol)
   Genes: g.240320.CDS.2267 or g.240320.CDS.4402

49. UDP-N-acetylenolpyruvoylglucosamine reductase, EC 1.3.1.98
   H+ + NADPH + UDP-N-acetyl-3-O-(1-carboxyvinyl)-D-glucosamine → NADP+ + UDP-N-acetylmuramate  (cytosol)
   Genes: g.240320.CDS.495

50. UDP-N-acetylmuramoyl-L-alanine synthetase, EC 6.3.2.8
   L-alanine + ATP + UDP-N-acetylmuramate → ADP + H+ + phosphate + UDP-N-acetylmuramoyl-L-alanine  (cytosol)
   Genes: g.240320.CDS.4395

51. UDP-N-acetylmuramoyl-L-alanyl-D-glutamate synthetase, EC 6.3.2.9
   ATP + D-Glutamate + UDP-N-acetylmuramoyl-L-alanine → ADP + H+ + phosphate + UDP-N-acetylmuramoyl-L-alanyl-D-glutamate  (cytosol)
   Genes: g.240320.CDS.2910

52. UDP-N-acetylmuramoyl-L-alanyl-D-glutamyl-meso-2,6-diaminopimelate synthetase, EC 6.3.2.13
   meso-2,6-Diaminoheptanedioate + ATP + UDP-N-acetylmuramoyl-L-alanyl-D-glutamate → ADP + H+ + phosphate + UDP-N-acetylmuramoyl-L-alanyl-D-gamma-glutamyl-meso-2,6-diaminopimelate  (cytosol)
   Genes: g.240320.CDS.4563

53. UDP-N-acetylmuramoyl-L-alanyl-D-glutamyl-meso-2,6-diaminopimeloyl-D-alanyl-D-alanine synthetase, EC 6.3.2.10
   D-Alanyl-D-alanine + ATP + UDP-N-acetylmuramoyl-L-alanyl-D-gamma-glutamyl-meso-2,6-diaminopimelate → ADP + H+ + phosphate + UDP-N-acetylmuramoyl-L-alanyl-D-glutamyl-meso-2,6-diaminopimeloyl-D-alanyl-D-alanine  (cytosol)
   Genes: g.240320.CDS.4544

54. Undecaprenyl diphosphate synthase, EC 2.5.1, 2.5.1.31, 2.5.1.
   Farnesyl diphosphate + 8 Isopentenyl diphosphate → 8 Diphosphate + Undecaprenyl diphosphate  (cytosol)
   Genes: g.240320.CDS.4371

55. URFGTT, EC 2.1.1.163, 2.1.1.201
   2-Octaprenyl-6-methoxy-1,4-benzoquinone + S-Adenosyl-L-methionine → 2-Octaprenyl-3-methyl-6-methoxy-1,4-benzoquinone + S-Adenosyl-L-homocysteine + H+  (cytosol)
   Genes: g.240320.CDS.3752 or g.240320.CDS.938

Genes: g.240320.CDS.4402, g.240320.CDS.2267, g.240320.CDS.4212, g.240320.CDS.1273, g.240320.CDS.4289, g.240320.CDS.278, g.240320.CDS.1881, g.240320.CDS.1028, g.240320.CDS.3475, g.240320.CDS.2052, g.240320.CDS.5195, g.240320.CDS.3840, g.240320.CDS.3007, g.240320.CDS.3507, g.240320.CDS.4563, g.240320.CDS.4610, g.240320.CDS.2910, g.240320.CDS.4395, g.240320.CDS.495, g.240320.CDS.3418, g.240320.CDS.4371, g.240320.CDS.4544, g.240320.CDS.3752, g.240320.CDS.938